Reactions with no subsystem in Komagataella phaffii GS115 (part 33 of 129)
Subsystem of modelPP_Glucoseoxidase (edkerk/pcSecYeastSpecies), a genome-scale metabolic model of Komagataella phaffii GS115. It holds 18094 reactions and 849 genes.

5567. PAS chr2-1 0739 M8 GLNG Golgi N linked glycosylation II sec Mnn2pA complex (PAS_chr2-1_0739_GLNG_Golgi_N_linked_glycosylation_II_sec_Mnn2pA_complex)
   0.8 GDP-D-mannose + PAS_chr2-1_0739_M8_GNG_G3 => 0.8 GDP + PAS_chr2-1_0739_M8_GNG_G4  (Golgi)

5568. PAS_chr2-1_0739_M8_GNG_G4 Mature (PAS_chr2-1_0739_Mature)
   PAS_chr2-1_0739_M8_GNG_G4 => PAS_chr2-1_0739_M8_GNG_G4_mature  (Golgi)

5569. PAS chr2-1 0739 M8 GLNG Golgi N linked glycosylation II sec Mnn2pB complex (PAS_chr2-1_0739_GLNG_Golgi_N_linked_glycosylation_II_sec_Mnn2pB_complex)
   0.8 GDP-D-mannose + PAS_chr2-1_0739_M8_GNG_G3 => 0.8 GDP + PAS_chr2-1_0739_M8_GNG_G4  (Golgi)

5570. PAS chr2-1 0739 M8 GLNG Golgi N linked glycosylation II sec Mnn2pC complex (PAS_chr2-1_0739_GLNG_Golgi_N_linked_glycosylation_II_sec_Mnn2pC_complex)
   0.8 GDP-D-mannose + PAS_chr2-1_0739_M8_GNG_G3 => 0.8 GDP + PAS_chr2-1_0739_M8_GNG_G4  (Golgi)

5571. PAS_chr2-1_0751_degradation_misfolding_c
   PAS_chr2-1_0751_misfolding => PAS_chr2-1_0751_subunit  (cytoplasm)

5572. r_PAS_chr2-1_0751_subunit_degradation
   55 H2O + 55 ATP + PAS_chr2-1_0751_subunit => 55 H+ + 55 Phosphate + 2 L-Glutamate + 55 ADP + 2 L-Methionine + 2 L-Serine + 5 L-Alanine + 3 L-Aspartate + 3 Glycine + 4 L-Asparagine + 3 L-Arginine + 2 L-Phenylalanine + 3 L-Lysine + 2 L-Tyrosine + L-Threonine + 2 L-Leucine + L-Histidine + L-Valine + 3 L-Proline + 5 L-Isoleucine  (cytoplasm)

5573. PAS chr2-1 0751 M8 GLNG Golgi N linked glycosylation I sec Och1p complex (PAS_chr2-1_0751_GLNG_Golgi_N_linked_glycosylation_I_sec_Och1p_complex)
   GDP-D-mannose + PAS_chr2-1_0751_M8 => GDP + PAS_chr2-1_0751_M8_GNG_G1  (Golgi)

5574. PAS chr2-1 0751 M8 GLNG Golgi N linked glycosylation II sec MPOLI complex (PAS_chr2-1_0751_GLNG_Golgi_N_linked_glycosylation_II_sec_MPOLI_complex)
   1.8 GDP-D-mannose + PAS_chr2-1_0751_M8_GNG_G1 => 1.8 GDP + PAS_chr2-1_0751_M8_GNG_G2  (Golgi)

5575. PAS chr2-1 0751 M8 GLNG Golgi N linked glycosylation III sec MPoLII complex (PAS_chr2-1_0751_GLNG_Golgi_N_linked_glycosylation_III_sec_MPoLII_complex)
   6 GDP-D-mannose + PAS_chr2-1_0751_M8_GNG_G2 => 6 GDP + PAS_chr2-1_0751_M8_GNG_G3  (Golgi)

5576. PAS chr2-1 0751 M8 GLNG Golgi N linked glycosylation II sec Mnn2pA complex (PAS_chr2-1_0751_GLNG_Golgi_N_linked_glycosylation_II_sec_Mnn2pA_complex)
   0.2 GDP-D-mannose + PAS_chr2-1_0751_M8_GNG_G3 => 0.2 GDP + PAS_chr2-1_0751_M8_GNG_G4  (Golgi)

5577. PAS_chr2-1_0751_M8_GNG_G4 Mature (PAS_chr2-1_0751_Mature)
   PAS_chr2-1_0751_M8_GNG_G4 => PAS_chr2-1_0751_M8_GNG_G4_mature  (Golgi)

5578. PAS chr2-1 0751 M8 GLNG Golgi N linked glycosylation II sec Mnn2pB complex (PAS_chr2-1_0751_GLNG_Golgi_N_linked_glycosylation_II_sec_Mnn2pB_complex)
   0.2 GDP-D-mannose + PAS_chr2-1_0751_M8_GNG_G3 => 0.2 GDP + PAS_chr2-1_0751_M8_GNG_G4  (Golgi)

5579. PAS chr2-1 0751 M8 GLNG Golgi N linked glycosylation II sec Mnn2pC complex (PAS_chr2-1_0751_GLNG_Golgi_N_linked_glycosylation_II_sec_Mnn2pC_complex)
   0.2 GDP-D-mannose + PAS_chr2-1_0751_M8_GNG_G3 => 0.2 GDP + PAS_chr2-1_0751_M8_GNG_G4  (Golgi)

5580. PAS_chr2-1_0753_DSB_PDI_BIP_NEFS_complex Formation of folding complex with Kar2ATP and disulfide bond formation (PAS_chr2-1_0753_DSB_sec_BIP_NEFS_complex)
   13.35 ATP + 13.35 H2O + PAS_chr2-1_0753 => 13.35 ADP + 13.35 Phosphate + 13.35 H+ + PAS_chr2-1_0753_Kar2ATPcplx  (endoplasmic reticulum)

5581. PAS_chr2-1_0753_degradation_misfolding_c
   PAS_chr2-1_0753_misfolding => PAS_chr2-1_0753_subunit  (cytoplasm)

5582. r_PAS_chr2-1_0753_subunit_degradation
   666 H2O + 666 ATP + PAS_chr2-1_0753_subunit => 666 H+ + 666 Phosphate + 16 L-Glutamine + 31 L-Glutamate + 666 ADP + 10 L-Methionine + 33 L-Serine + 21 L-Alanine + 33 L-Aspartate + 32 Glycine + 29 L-Asparagine + 23 L-Arginine + 13 L-Tryptophan + 27 L-Phenylalanine + 35 L-Lysine + 27 L-Tyrosine + 34 L-Threonine + 3 L-Cysteine + 46 L-Leucine + 18 L-Histidine + 38 L-Valine + 20 L-Proline + 25 L-Isoleucine  (cytoplasm)

5583. PAS chr2-1 0753 DSB M8 GLNG Golgi N linked glycosylation I sec Och1p complex (PAS_chr2-1_0753_GLNG_Golgi_N_linked_glycosylation_I_sec_Och1p_complex)
   2 GDP-D-mannose + PAS_chr2-1_0753_DSB_M8 => 2 GDP + PAS_chr2-1_0753_DSB_M8_GNG_G1  (Golgi)

5584. PAS chr2-1 0753 DSB M8 GLNG Golgi N linked glycosylation II sec MPOLI complex (PAS_chr2-1_0753_GLNG_Golgi_N_linked_glycosylation_II_sec_MPOLI_complex)
   3.6 GDP-D-mannose + PAS_chr2-1_0753_DSB_M8_GNG_G1 => 3.6 GDP + PAS_chr2-1_0753_DSB_M8_GNG_G2  (Golgi)

5585. PAS chr2-1 0753 DSB M8 GLNG Golgi N linked glycosylation III sec MPoLII complex (PAS_chr2-1_0753_GLNG_Golgi_N_linked_glycosylation_III_sec_MPoLII_complex)
   12 GDP-D-mannose + PAS_chr2-1_0753_DSB_M8_GNG_G2 => 12 GDP + PAS_chr2-1_0753_DSB_M8_GNG_G3  (Golgi)

5586. PAS chr2-1 0753 DSB M8 GLNG Golgi N linked glycosylation II sec Mnn2pA complex (PAS_chr2-1_0753_GLNG_Golgi_N_linked_glycosylation_II_sec_Mnn2pA_complex)
   0.4 GDP-D-mannose + PAS_chr2-1_0753_DSB_M8_GNG_G3 => 0.4 GDP + PAS_chr2-1_0753_DSB_M8_GNG_G4  (Golgi)

5587. PAS_chr2-1_0753_DSB_M8_GNG_G4 Mature (PAS_chr2-1_0753_Mature)
   PAS_chr2-1_0753_DSB_M8_GNG_G4 => PAS_chr2-1_0753_DSB_M8_GNG_G4_mature  (Golgi)

5588. PAS chr2-1 0753 DSB M8 GLNG Golgi N linked glycosylation II sec Mnn2pB complex (PAS_chr2-1_0753_GLNG_Golgi_N_linked_glycosylation_II_sec_Mnn2pB_complex)
   0.4 GDP-D-mannose + PAS_chr2-1_0753_DSB_M8_GNG_G3 => 0.4 GDP + PAS_chr2-1_0753_DSB_M8_GNG_G4  (Golgi)

5589. PAS chr2-1 0753 DSB M8 GLNG Golgi N linked glycosylation II sec Mnn2pC complex (PAS_chr2-1_0753_GLNG_Golgi_N_linked_glycosylation_II_sec_Mnn2pC_complex)
   0.4 GDP-D-mannose + PAS_chr2-1_0753_DSB_M8_GNG_G3 => 0.4 GDP + PAS_chr2-1_0753_DSB_M8_GNG_G4  (Golgi)

5590. PAS_chr2-1_0756 folding into vm (PAS_chr2-1_0756_folding_vm)
   PAS_chr2-1_0756_peptide => PAS_chr2-1_0756_folding  (vacuolar membrane)

5591. PAS_chr2-1_0756 Misfolding (PAS_chr2-1_0756_misfold_vm)
   PAS_chr2-1_0756_folding => PAS_chr2-1_0756_misfolding  (vacuolar membrane)

5592. PAS_chr2-1_0756 Misfolding (PAS_chr2-1_0756_degradation_misfolding_vm)
   PAS_chr2-1_0756_misfolding => PAS_chr2-1_0756_subunit  (vacuolar membrane)

5593. PAS_chr2-1_0759_degradation_misfolding_c
   PAS_chr2-1_0759_misfolding => PAS_chr2-1_0759_subunit  (cytoplasm)

5594. r_PAS_chr2-1_0759_subunit_degradation
   557 H2O + 557 ATP + PAS_chr2-1_0759_subunit => 557 H+ + 557 Phosphate + 18 L-Glutamine + 17 L-Glutamate + 557 ADP + 12 L-Methionine + 34 L-Serine + 20 L-Alanine + 22 L-Aspartate + 17 Glycine + 20 L-Asparagine + 12 L-Arginine + 5 L-Tryptophan + 28 L-Phenylalanine + 31 L-Lysine + 14 L-Tyrosine + 18 L-Threonine + 10 L-Cysteine + 62 L-Leucine + 10 L-Histidine + 29 L-Valine + 19 L-Proline + 32 L-Isoleucine  (cytoplasm)

5595. PAS chr2-1 0759 M8 GLNG Golgi N linked glycosylation I sec Och1p complex (PAS_chr2-1_0759_GLNG_Golgi_N_linked_glycosylation_I_sec_Och1p_complex)
   3 GDP-D-mannose + PAS_chr2-1_0759_M8 => 3 GDP + PAS_chr2-1_0759_M8_GNG_G1  (Golgi)

5596. PAS chr2-1 0759 M8 GLNG Golgi N linked glycosylation II sec MPOLI complex (PAS_chr2-1_0759_GLNG_Golgi_N_linked_glycosylation_II_sec_MPOLI_complex)
   5.4 GDP-D-mannose + PAS_chr2-1_0759_M8_GNG_G1 => 5.4 GDP + PAS_chr2-1_0759_M8_GNG_G2  (Golgi)

5597. PAS chr2-1 0759 M8 GLNG Golgi N linked glycosylation III sec MPoLII complex (PAS_chr2-1_0759_GLNG_Golgi_N_linked_glycosylation_III_sec_MPoLII_complex)
   18 GDP-D-mannose + PAS_chr2-1_0759_M8_GNG_G2 => 18 GDP + PAS_chr2-1_0759_M8_GNG_G3  (Golgi)

5598. PAS chr2-1 0759 M8 GLNG Golgi N linked glycosylation II sec Mnn2pA complex (PAS_chr2-1_0759_GLNG_Golgi_N_linked_glycosylation_II_sec_Mnn2pA_complex)
   0.6 GDP-D-mannose + PAS_chr2-1_0759_M8_GNG_G3 => 0.6 GDP + PAS_chr2-1_0759_M8_GNG_G4  (Golgi)

5599. PAS_chr2-1_0759_M8_GNG_G4 Mature (PAS_chr2-1_0759_Mature)
   PAS_chr2-1_0759_M8_GNG_G4 => PAS_chr2-1_0759_M8_GNG_G4_mature  (Golgi)

5600. PAS chr2-1 0759 M8 GLNG Golgi N linked glycosylation II sec Mnn2pB complex (PAS_chr2-1_0759_GLNG_Golgi_N_linked_glycosylation_II_sec_Mnn2pB_complex)
   0.6 GDP-D-mannose + PAS_chr2-1_0759_M8_GNG_G3 => 0.6 GDP + PAS_chr2-1_0759_M8_GNG_G4  (Golgi)

5601. PAS chr2-1 0759 M8 GLNG Golgi N linked glycosylation II sec Mnn2pC complex (PAS_chr2-1_0759_GLNG_Golgi_N_linked_glycosylation_II_sec_Mnn2pC_complex)
   0.6 GDP-D-mannose + PAS_chr2-1_0759_M8_GNG_G3 => 0.6 GDP + PAS_chr2-1_0759_M8_GNG_G4  (Golgi)

5602. PAS_chr2-1_0760 folding into m (PAS_chr2-1_0760_folding_m)
   PAS_chr2-1_0760_peptide => PAS_chr2-1_0760_folding  (mitochondrion)

5603. PAS_chr2-1_0760 Misfolding (PAS_chr2-1_0760_misfold_m)
   PAS_chr2-1_0760_folding => PAS_chr2-1_0760_misfolding  (mitochondrion)

5604. PAS_chr2-1_0760 Misfolding (PAS_chr2-1_0760_degradation_misfolding_m)
   PAS_chr2-1_0760_misfolding => PAS_chr2-1_0760_subunit  (mitochondrion)

5605. PAS_chr2-1_0763 folding into m (PAS_chr2-1_0763_folding_m)
   PAS_chr2-1_0763_peptide => PAS_chr2-1_0763_folding  (mitochondrion)

5606. PAS_chr2-1_0763 Misfolding (PAS_chr2-1_0763_misfold_m)
   PAS_chr2-1_0763_folding => PAS_chr2-1_0763_misfolding  (mitochondrion)

5607. PAS_chr2-1_0763 Misfolding (PAS_chr2-1_0763_degradation_misfolding_m)
   PAS_chr2-1_0763_misfolding => PAS_chr2-1_0763_subunit  (mitochondrion)

5608. PAS_chr2-1_0776 folding into p (PAS_chr2-1_0776_folding_p)
   PAS_chr2-1_0776_peptide => PAS_chr2-1_0776_folding  (peroxisome)

5609. PAS_chr2-1_0776 Misfolding (PAS_chr2-1_0776_misfold_p)
   PAS_chr2-1_0776_folding => PAS_chr2-1_0776_misfolding  (peroxisome)

5610. PAS_chr2-1_0776 Misfolding (PAS_chr2-1_0776_degradation_misfolding_p)
   PAS_chr2-1_0776_misfolding => PAS_chr2-1_0776_subunit  (peroxisome)

5611. PAS_chr2-1_0778_degradation_misfolding_c
   PAS_chr2-1_0778_misfolding => PAS_chr2-1_0778_subunit  (cytoplasm)

5612. r_PAS_chr2-1_0778_subunit_degradation
   1149 H2O + 1149 ATP + PAS_chr2-1_0778_subunit => 1149 H+ + 1149 Phosphate + 26 L-Glutamine + 56 L-Glutamate + 1149 ADP + 16 L-Methionine + 82 L-Serine + 32 L-Alanine + 60 L-Aspartate + 51 Glycine + 45 L-Asparagine + 39 L-Arginine + 20 L-Tryptophan + 50 L-Phenylalanine + 49 L-Lysine + 46 L-Tyrosine + 51 L-Threonine + 8 L-Cysteine + 78 L-Leucine + 27 L-Histidine + 47 L-Valine + 44 L-Proline + 58 L-Isoleucine  (cytoplasm)

5613. PAS chr2-1 0778 M8 GLNG Golgi N linked glycosylation I sec Och1p complex (PAS_chr2-1_0778_GLNG_Golgi_N_linked_glycosylation_I_sec_Och1p_complex)
   GDP-D-mannose + PAS_chr2-1_0778_M8 => GDP + PAS_chr2-1_0778_M8_GNG_G1  (Golgi)

5614. PAS chr2-1 0778 M8 GLNG Golgi N linked glycosylation II sec MPOLI complex (PAS_chr2-1_0778_GLNG_Golgi_N_linked_glycosylation_II_sec_MPOLI_complex)
   1.8 GDP-D-mannose + PAS_chr2-1_0778_M8_GNG_G1 => 1.8 GDP + PAS_chr2-1_0778_M8_GNG_G2  (Golgi)

5615. PAS chr2-1 0778 M8 GLNG Golgi N linked glycosylation III sec MPoLII complex (PAS_chr2-1_0778_GLNG_Golgi_N_linked_glycosylation_III_sec_MPoLII_complex)
   6 GDP-D-mannose + PAS_chr2-1_0778_M8_GNG_G2 => 6 GDP + PAS_chr2-1_0778_M8_GNG_G3  (Golgi)

5616. PAS chr2-1 0778 M8 GLNG Golgi N linked glycosylation II sec Mnn2pA complex (PAS_chr2-1_0778_GLNG_Golgi_N_linked_glycosylation_II_sec_Mnn2pA_complex)
   0.2 GDP-D-mannose + PAS_chr2-1_0778_M8_GNG_G3 => 0.2 GDP + PAS_chr2-1_0778_M8_GNG_G4  (Golgi)

5617. PAS_chr2-1_0778_M8_GNG_G4 Mature (PAS_chr2-1_0778_Mature)
   PAS_chr2-1_0778_M8_GNG_G4 => PAS_chr2-1_0778_M8_GNG_G4_mature  (Golgi)

5618. PAS chr2-1 0778 M8 GLNG Golgi N linked glycosylation II sec Mnn2pB complex (PAS_chr2-1_0778_GLNG_Golgi_N_linked_glycosylation_II_sec_Mnn2pB_complex)
   0.2 GDP-D-mannose + PAS_chr2-1_0778_M8_GNG_G3 => 0.2 GDP + PAS_chr2-1_0778_M8_GNG_G4  (Golgi)

5619. PAS chr2-1 0778 M8 GLNG Golgi N linked glycosylation II sec Mnn2pC complex (PAS_chr2-1_0778_GLNG_Golgi_N_linked_glycosylation_II_sec_Mnn2pC_complex)
   0.2 GDP-D-mannose + PAS_chr2-1_0778_M8_GNG_G3 => 0.2 GDP + PAS_chr2-1_0778_M8_GNG_G4  (Golgi)

5620. PAS_chr2-1_0786 folding into m (PAS_chr2-1_0786_folding_m)
   PAS_chr2-1_0786_peptide => PAS_chr2-1_0786_folding  (mitochondrion)

5621. PAS_chr2-1_0786 Misfolding (PAS_chr2-1_0786_misfold_m)
   PAS_chr2-1_0786_folding => PAS_chr2-1_0786_misfolding  (mitochondrion)

5622. PAS_chr2-1_0786 Misfolding (PAS_chr2-1_0786_degradation_misfolding_m)
   PAS_chr2-1_0786_misfolding => PAS_chr2-1_0786_subunit  (mitochondrion)

5623. PAS_chr2-1_0787_degradation_misfolding_c
   PAS_chr2-1_0787_misfolding => PAS_chr2-1_0787_subunit  (cytoplasm)

5624. r_PAS_chr2-1_0787_subunit_degradation
   791 H2O + 791 ATP + PAS_chr2-1_0787_subunit => 791 H+ + 791 Phosphate + 23 L-Glutamine + 42 L-Glutamate + 791 ADP + 13 L-Methionine + 27 L-Serine + 32 L-Alanine + 54 L-Aspartate + 40 Glycine + 47 L-Asparagine + 14 L-Arginine + 10 L-Tryptophan + 33 L-Phenylalanine + 17 L-Lysine + 30 L-Tyrosine + 42 L-Threonine + 5 L-Cysteine + 49 L-Leucine + 17 L-Histidine + 51 L-Valine + 34 L-Proline + 30 L-Isoleucine  (cytoplasm)

5625. PAS chr2-1 0787 OG M1 M8 GLNG Golgi N linked glycosylation I sec Och1p complex (PAS_chr2-1_0787_GLNG_Golgi_N_linked_glycosylation_I_sec_Och1p_complex)
   8 GDP-D-mannose + PAS_chr2-1_0787_OG_M1_M8 => 8 GDP + PAS_chr2-1_0787_OG_M1_M8_GNG_G1  (Golgi)

5626. PAS chr2-1 0787 OG M1 M8 GLNG Golgi N linked glycosylation II sec MPOLI complex (PAS_chr2-1_0787_GLNG_Golgi_N_linked_glycosylation_II_sec_MPOLI_complex)
   14.4 GDP-D-mannose + PAS_chr2-1_0787_OG_M1_M8_GNG_G1 => 14.4 GDP + PAS_chr2-1_0787_OG_M1_M8_GNG_G2  (Golgi)

5627. PAS chr2-1 0787 OG M1 M8 GLNG Golgi N linked glycosylation III sec MPoLII complex (PAS_chr2-1_0787_GLNG_Golgi_N_linked_glycosylation_III_sec_MPoLII_complex)
   48 GDP-D-mannose + PAS_chr2-1_0787_OG_M1_M8_GNG_G2 => 48 GDP + PAS_chr2-1_0787_OG_M1_M8_GNG_G3  (Golgi)

5628. PAS chr2-1 0787 OG M1 M8 GLNG Golgi N linked glycosylation II sec Mnn2pA complex (PAS_chr2-1_0787_GLNG_Golgi_N_linked_glycosylation_II_sec_Mnn2pA_complex)
   1.6 GDP-D-mannose + PAS_chr2-1_0787_OG_M1_M8_GNG_G3 => 1.6 GDP + PAS_chr2-1_0787_OG_M1_M8_GNG_G4  (Golgi)

5629. PAS chr2-1 0787 OG M1 M8 GNG G4 GLOG Golgi O linked manosylation I sec KTR complex (PAS_chr2-1_0787_GLOG_Golgi_O_linked_manosylation_I_sec_KTR_complex)
   2 GDP-D-mannose + PAS_chr2-1_0787_OG_M1_M8_GNG_G4 => 2 GDP + PAS_chr2-1_0787_OG_M1_M8_GNG_G4_GOG_G1  (Golgi)

5630. PAS_chr2-1_0787_OG_M1_M8_GNG_G4_GOG_G1 Mature (PAS_chr2-1_0787_Mature)
   PAS_chr2-1_0787_OG_M1_M8_GNG_G4_GOG_G1 => PAS_chr2-1_0787_OG_M1_M8_GNG_G4_GOG_G1_mature  (Golgi)

5631. PAS chr2-1 0787 OG M1 M8 GLNG Golgi N linked glycosylation II sec Mnn2pB complex (PAS_chr2-1_0787_GLNG_Golgi_N_linked_glycosylation_II_sec_Mnn2pB_complex)
   1.6 GDP-D-mannose + PAS_chr2-1_0787_OG_M1_M8_GNG_G3 => 1.6 GDP + PAS_chr2-1_0787_OG_M1_M8_GNG_G4  (Golgi)

5632. PAS chr2-1 0787 OG M1 M8 GLNG Golgi N linked glycosylation II sec Mnn2pC complex (PAS_chr2-1_0787_GLNG_Golgi_N_linked_glycosylation_II_sec_Mnn2pC_complex)
   1.6 GDP-D-mannose + PAS_chr2-1_0787_OG_M1_M8_GNG_G3 => 1.6 GDP + PAS_chr2-1_0787_OG_M1_M8_GNG_G4  (Golgi)

5633. PAS_chr2-1_0794_DSB_PDI_BIP_NEFS_complex Formation of folding complex with Kar2ATP and disulfide bond formation (PAS_chr2-1_0794_DSB_sec_BIP_NEFS_complex)
   8.45 ATP + 8.45 H2O + PAS_chr2-1_0794 => 8.45 ADP + 8.45 Phosphate + 8.45 H+ + PAS_chr2-1_0794_Kar2ATPcplx  (endoplasmic reticulum)

5634. PAS chr2-1 0794 DSB ERAD sec Dsk2p Rad23p Uba1p complex (PAS_chr2-1_0794_ERAD7C_sec_Dsk2p_Rad23p_Uba1p_complex)
   PAS_chr2-1_0794_DSB_misf_G6 => PAS_chr2-1_0794_misfolding  (cytoplasm)

5635. PAS_chr2-1_0794_degradation_misfolding_c
   PAS_chr2-1_0794_misfolding => PAS_chr2-1_0794_subunit  (cytoplasm)

5636. r_PAS_chr2-1_0794_subunit_degradation
   439 H2O + 439 ATP + PAS_chr2-1_0794_subunit => 439 H+ + 439 Phosphate + 5 L-Glutamine + 17 L-Glutamate + 439 ADP + 8 L-Methionine + 32 L-Serine + 23 L-Alanine + 22 L-Aspartate + 21 Glycine + 16 L-Asparagine + 15 L-Arginine + 5 L-Tryptophan + 17 L-Phenylalanine + 24 L-Lysine + 13 L-Tyrosine + 15 L-Threonine + 5 L-Cysteine + 42 L-Leucine + 5 L-Histidine + 17 L-Valine + 16 L-Proline + 21 L-Isoleucine  (cytoplasm)

5637. PAS_chr2-1_0794_DSB Mature (PAS_chr2-1_0794_Mature)
   PAS_chr2-1_0794_DSB => PAS_chr2-1_0794_DSB_mature  (Golgi)

5638. PAS_chr2-1_0807_degradation_misfolding_c
   PAS_chr2-1_0807_misfolding => PAS_chr2-1_0807_subunit  (cytoplasm)

5639. r_PAS_chr2-1_0807_subunit_degradation
   2085 H2O + 2085 ATP + PAS_chr2-1_0807_subunit => 2085 H+ + 2085 Phosphate + 55 L-Glutamine + 108 L-Glutamate + 2085 ADP + 38 L-Methionine + 148 L-Serine + 80 L-Alanine + 90 L-Aspartate + 86 Glycine + 76 L-Asparagine + 74 L-Arginine + 18 L-Tryptophan + 64 L-Phenylalanine + 117 L-Lysine + 62 L-Tyrosine + 113 L-Threonine + 19 L-Cysteine + 163 L-Leucine + 22 L-Histidine + 101 L-Valine + 60 L-Proline + 111 L-Isoleucine  (cytoplasm)

5640. PAS chr2-1 0807 M8 GLNG Golgi N linked glycosylation I sec Och1p complex (PAS_chr2-1_0807_GLNG_Golgi_N_linked_glycosylation_I_sec_Och1p_complex)
   2 GDP-D-mannose + PAS_chr2-1_0807_M8 => 2 GDP + PAS_chr2-1_0807_M8_GNG_G1  (Golgi)

5641. PAS chr2-1 0807 M8 GLNG Golgi N linked glycosylation II sec MPOLI complex (PAS_chr2-1_0807_GLNG_Golgi_N_linked_glycosylation_II_sec_MPOLI_complex)
   3.6 GDP-D-mannose + PAS_chr2-1_0807_M8_GNG_G1 => 3.6 GDP + PAS_chr2-1_0807_M8_GNG_G2  (Golgi)

5642. PAS chr2-1 0807 M8 GLNG Golgi N linked glycosylation III sec MPoLII complex (PAS_chr2-1_0807_GLNG_Golgi_N_linked_glycosylation_III_sec_MPoLII_complex)
   12 GDP-D-mannose + PAS_chr2-1_0807_M8_GNG_G2 => 12 GDP + PAS_chr2-1_0807_M8_GNG_G3  (Golgi)

5643. PAS chr2-1 0807 M8 GLNG Golgi N linked glycosylation II sec Mnn2pA complex (PAS_chr2-1_0807_GLNG_Golgi_N_linked_glycosylation_II_sec_Mnn2pA_complex)
   0.4 GDP-D-mannose + PAS_chr2-1_0807_M8_GNG_G3 => 0.4 GDP + PAS_chr2-1_0807_M8_GNG_G4  (Golgi)

5644. PAS_chr2-1_0807_M8_GNG_G4 Mature (PAS_chr2-1_0807_Mature)
   PAS_chr2-1_0807_M8_GNG_G4 => PAS_chr2-1_0807_M8_GNG_G4_mature  (Golgi)

5645. PAS chr2-1 0807 M8 GLNG Golgi N linked glycosylation II sec Mnn2pB complex (PAS_chr2-1_0807_GLNG_Golgi_N_linked_glycosylation_II_sec_Mnn2pB_complex)
   0.4 GDP-D-mannose + PAS_chr2-1_0807_M8_GNG_G3 => 0.4 GDP + PAS_chr2-1_0807_M8_GNG_G4  (Golgi)

5646. PAS chr2-1 0807 M8 GLNG Golgi N linked glycosylation II sec Mnn2pC complex (PAS_chr2-1_0807_GLNG_Golgi_N_linked_glycosylation_II_sec_Mnn2pC_complex)
   0.4 GDP-D-mannose + PAS_chr2-1_0807_M8_GNG_G3 => 0.4 GDP + PAS_chr2-1_0807_M8_GNG_G4  (Golgi)

5647. PAS_chr2-1_0813 folding into vm (PAS_chr2-1_0813_folding_vm)
   PAS_chr2-1_0813_peptide => PAS_chr2-1_0813_folding  (vacuolar membrane)

5648. PAS_chr2-1_0813 Misfolding (PAS_chr2-1_0813_misfold_vm)
   PAS_chr2-1_0813_folding => PAS_chr2-1_0813_misfolding  (vacuolar membrane)

5649. PAS_chr2-1_0813 Misfolding (PAS_chr2-1_0813_degradation_misfolding_vm)
   PAS_chr2-1_0813_misfolding => PAS_chr2-1_0813_subunit  (vacuolar membrane)

5650. PAS_chr2-1_0850_DSB_PDI_BIP_NEFS_complex Formation of folding complex with Kar2ATP and disulfide bond formation (PAS_chr2-1_0850_DSB_sec_BIP_NEFS_complex)
   5.35 ATP + 5.35 H2O + PAS_chr2-1_0850 => 5.35 ADP + 5.35 Phosphate + 5.35 H+ + PAS_chr2-1_0850_Kar2ATPcplx  (endoplasmic reticulum)

5651. PAS chr2-1 0850 DSB ERAD sec Dsk2p Rad23p Uba1p complex (PAS_chr2-1_0850_ERAD7C_sec_Dsk2p_Rad23p_Uba1p_complex)
   PAS_chr2-1_0850_DSB_misf_G6 => PAS_chr2-1_0850_misfolding  (cytoplasm)

5652. PAS_chr2-1_0850_degradation_misfolding_c
   PAS_chr2-1_0850_misfolding => PAS_chr2-1_0850_subunit  (cytoplasm)

5653. r_PAS_chr2-1_0850_subunit_degradation
   278 H2O + 278 ATP + PAS_chr2-1_0850_subunit => 278 H+ + 278 Phosphate + 4 L-Glutamine + 10 L-Glutamate + 278 ADP + 6 L-Methionine + 19 L-Serine + 18 L-Alanine + 16 L-Aspartate + 17 Glycine + 8 L-Asparagine + 12 L-Arginine + 3 L-Tryptophan + 9 L-Phenylalanine + 13 L-Lysine + 5 L-Tyrosine + 10 L-Threonine + 4 L-Cysteine + 19 L-Leucine + 5 L-Histidine + 14 L-Valine + 11 L-Proline + 12 L-Isoleucine  (cytoplasm)

5654. PAS_chr2-1_0850_DSB Mature (PAS_chr2-1_0850_Mature)
   PAS_chr2-1_0850_DSB => PAS_chr2-1_0850_DSB_mature  (Golgi)

5655. PAS_chr2-1_0853 folding into m (PAS_chr2-1_0853_folding_m)
   PAS_chr2-1_0853_peptide => PAS_chr2-1_0853_folding  (mitochondrion)

5656. PAS_chr2-1_0853 Misfolding (PAS_chr2-1_0853_misfold_m)
   PAS_chr2-1_0853_folding => PAS_chr2-1_0853_misfolding  (mitochondrion)

5657. PAS_chr2-1_0853 Misfolding (PAS_chr2-1_0853_degradation_misfolding_m)
   PAS_chr2-1_0853_misfolding => PAS_chr2-1_0853_subunit  (mitochondrion)

5658. PAS_chr2-1_0856 folding into m (PAS_chr2-1_0856_folding_m)
   PAS_chr2-1_0856_peptide => PAS_chr2-1_0856_folding  (mitochondrion)

5659. PAS_chr2-1_0856 Misfolding (PAS_chr2-1_0856_misfold_m)
   PAS_chr2-1_0856_folding => PAS_chr2-1_0856_misfolding  (mitochondrion)

5660. PAS_chr2-1_0856 Misfolding (PAS_chr2-1_0856_degradation_misfolding_m)
   PAS_chr2-1_0856_misfolding => PAS_chr2-1_0856_subunit  (mitochondrion)

5661. PAS_chr2-1_0862 folding into m (PAS_chr2-1_0862_folding_m)
   PAS_chr2-1_0862_peptide => PAS_chr2-1_0862_folding  (mitochondrion)

5662. PAS_chr2-1_0862 Misfolding (PAS_chr2-1_0862_misfold_m)
   PAS_chr2-1_0862_folding => PAS_chr2-1_0862_misfolding  (mitochondrion)

5663. PAS_chr2-1_0862 Misfolding (PAS_chr2-1_0862_degradation_misfolding_m)
   PAS_chr2-1_0862_misfolding => PAS_chr2-1_0862_subunit  (mitochondrion)

5664. PAS_chr2-1_0864 folding into m (PAS_chr2-1_0864_folding_m)
   PAS_chr2-1_0864_peptide => PAS_chr2-1_0864_folding  (mitochondrion)

5665. PAS_chr2-1_0864 Misfolding (PAS_chr2-1_0864_misfold_m)
   PAS_chr2-1_0864_folding => PAS_chr2-1_0864_misfolding  (mitochondrion)

5666. PAS_chr2-1_0864 Misfolding (PAS_chr2-1_0864_degradation_misfolding_m)
   PAS_chr2-1_0864_misfolding => PAS_chr2-1_0864_subunit  (mitochondrion)

5667. PAS_chr2-1_0868 folding into n (PAS_chr2-1_0868_folding_n)
   PAS_chr2-1_0868_peptide => PAS_chr2-1_0868_folding  (nucleus)

5668. PAS_chr2-1_0868 Misfolding (PAS_chr2-1_0868_misfold_n)
   PAS_chr2-1_0868_folding => PAS_chr2-1_0868_misfolding  (nucleus)

5669. PAS_chr2-1_0868 Misfolding (PAS_chr2-1_0868_degradation_misfolding_n)
   PAS_chr2-1_0868_misfolding => PAS_chr2-1_0868_subunit  (nucleus)

5670. PAS_chr2-1_0878_degradation_misfolding_c
   PAS_chr2-1_0878_misfolding => PAS_chr2-1_0878_subunit  (cytoplasm)

5671. r_PAS_chr2-1_0878_subunit_degradation
   820 H2O + 820 ATP + PAS_chr2-1_0878_subunit => 820 H+ + 820 Phosphate + 18 L-Glutamine + 34 L-Glutamate + 820 ADP + 17 L-Methionine + 53 L-Serine + 42 L-Alanine + 46 L-Aspartate + 47 Glycine + 34 L-Asparagine + 23 L-Arginine + 13 L-Tryptophan + 31 L-Phenylalanine + 44 L-Lysine + 22 L-Tyrosine + 28 L-Threonine + 5 L-Cysteine + 58 L-Leucine + 13 L-Histidine + 39 L-Valine + 26 L-Proline + 39 L-Isoleucine  (cytoplasm)

5672. PAS chr2-1 0878 M8 GLNG Golgi N linked glycosylation I sec Och1p complex (PAS_chr2-1_0878_GLNG_Golgi_N_linked_glycosylation_I_sec_Och1p_complex)
   2 GDP-D-mannose + PAS_chr2-1_0878_M8 => 2 GDP + PAS_chr2-1_0878_M8_GNG_G1  (Golgi)

5673. PAS chr2-1 0878 M8 GLNG Golgi N linked glycosylation II sec MPOLI complex (PAS_chr2-1_0878_GLNG_Golgi_N_linked_glycosylation_II_sec_MPOLI_complex)
   3.6 GDP-D-mannose + PAS_chr2-1_0878_M8_GNG_G1 => 3.6 GDP + PAS_chr2-1_0878_M8_GNG_G2  (Golgi)

5674. PAS chr2-1 0878 M8 GLNG Golgi N linked glycosylation III sec MPoLII complex (PAS_chr2-1_0878_GLNG_Golgi_N_linked_glycosylation_III_sec_MPoLII_complex)
   12 GDP-D-mannose + PAS_chr2-1_0878_M8_GNG_G2 => 12 GDP + PAS_chr2-1_0878_M8_GNG_G3  (Golgi)

5675. PAS chr2-1 0878 M8 GLNG Golgi N linked glycosylation II sec Mnn2pA complex (PAS_chr2-1_0878_GLNG_Golgi_N_linked_glycosylation_II_sec_Mnn2pA_complex)
   0.4 GDP-D-mannose + PAS_chr2-1_0878_M8_GNG_G3 => 0.4 GDP + PAS_chr2-1_0878_M8_GNG_G4  (Golgi)

5676. PAS_chr2-1_0878_M8_GNG_G4 Mature (PAS_chr2-1_0878_Mature)
   PAS_chr2-1_0878_M8_GNG_G4 => PAS_chr2-1_0878_M8_GNG_G4_mature  (Golgi)

5677. PAS chr2-1 0878 M8 GLNG Golgi N linked glycosylation II sec Mnn2pB complex (PAS_chr2-1_0878_GLNG_Golgi_N_linked_glycosylation_II_sec_Mnn2pB_complex)
   0.4 GDP-D-mannose + PAS_chr2-1_0878_M8_GNG_G3 => 0.4 GDP + PAS_chr2-1_0878_M8_GNG_G4  (Golgi)

5678. PAS chr2-1 0878 M8 GLNG Golgi N linked glycosylation II sec Mnn2pC complex (PAS_chr2-1_0878_GLNG_Golgi_N_linked_glycosylation_II_sec_Mnn2pC_complex)
   0.4 GDP-D-mannose + PAS_chr2-1_0878_M8_GNG_G3 => 0.4 GDP + PAS_chr2-1_0878_M8_GNG_G4  (Golgi)

5679. PAS chr2-2 0009 ERAD misfold sec Kar2p complex (PAS_chr2-2_0009_misfold_ERAD_sec_Kar2p_complex)
   13 ATP + 13 H2O + PAS_chr2-2_0009 => 13 ADP + 13 Phosphate + 13 H+ + PAS_chr2-2_0009_misf  (endoplasmic reticulum)

5680. PAS_chr2-2_0009_ERAD2B
   PAS_chr2-2_0009_misf => PAS_chr2-2_0009_misf_G1  (endoplasmic reticulum)

5681. PAS_chr2-2_0009_ER no real function3 (PAS_chr2-2_0009_ERAD3B)
   PAS_chr2-2_0009_misf_G1 => PAS_chr2-2_0009_misf_G2  (endoplasmic reticulum)

5682. PAS_chr2-2_0009_ER no real function4 (PAS_chr2-2_0009_ERAD4B)
   PAS_chr2-2_0009_misf_G2 => PAS_chr2-2_0009_misf_G3  (endoplasmic reticulum)

5683. PAS chr2-2 0009 GPImisfoldII (PAS_chr2-2_0009_ERAD5B)
   PAS_chr2-2_0009_misf_G3 => PAS_chr2-2_0009_misf_G4  (endoplasmic reticulum)

5684. PAS_chr2-2_0009_Survaliancecplx formation of misfoled protein_Yos9p_Hrd3p_Hrd1p_Usa1p_Der1p (PAS_chr2-2_0009_ERADL_sec_Ubc6p_Ubc7p_Yos9p_Hrd1p_Hrd3p_Der1p_Usa1p_complex)
   PAS_chr2-2_0009_misf_G4 => PAS_chr2-2_0009_misf_G5  (endoplasmic reticulum)

5685. PAS_chr2-2_0009_cycle_accumulation
   PAS_chr2-2_0009_misf => PAS_chr2-2_0009_misf2  (endoplasmic reticulum)

5686. PAS chr2-2 0009 cycle accumulation sec acc kar2p complex (PAS_chr2-2_0009_cycle_accumulation_sec_acc_Kar2p_complex)
   130 ATP + 130 H2O + PAS_chr2-2_0009_misf2 => 130 ADP + 130 Phosphate + 130 H+ + PAS_chr2-2_0009_misfolding_acc  (endoplasmic reticulum)

5687. PAS chr2-2 0009 ERAD sec Dsk2p Rad23p Uba1p complex (PAS_chr2-2_0009_ERAD7C_sec_Dsk2p_Rad23p_Uba1p_complex)
   PAS_chr2-2_0009_misf_G6 => PAS_chr2-2_0009_misfolding  (cytoplasm)

5688. PAS_chr2-2_0009_degradation_misfolding_c
   PAS_chr2-2_0009_misfolding => PAS_chr2-2_0009_subunit  (cytoplasm)

5689. r_PAS_chr2-2_0009_subunit_degradation
   677 H2O + 677 ATP + PAS_chr2-2_0009_subunit => 677 H+ + 677 Phosphate + 21 L-Glutamine + 35 L-Glutamate + 677 ADP + 19 L-Methionine + 30 L-Serine + 32 L-Alanine + 29 L-Aspartate + 33 Glycine + 20 L-Asparagine + 21 L-Arginine + 22 L-Tryptophan + 24 L-Phenylalanine + 20 L-Lysine + 16 L-Tyrosine + 33 L-Threonine + 6 L-Cysteine + 44 L-Leucine + 8 L-Histidine + 45 L-Valine + 18 L-Proline + 46 L-Isoleucine  (cytoplasm)

5690. PAS_chr2-2_0009_COPII_TransM_ERGL1B_sec_Sec12p_Sar1p_Sec23p_Sec24p_Bet1p_Bos1p_complex Pre budding complex forming for soluble proteins (PAS_chr2-2_0009_COPII_TransM_ERGL1B_sec_Sec12p_Sar1p_Sec23p_Sec24p_Bet1p_Bos1p_complex)
   H2O + GTP + PAS_chr2-2_0009 => Phosphate + H+ + GDP + PAS_chr2-2_0009_COP_coated  (endoplasmic reticulum)

5691. PAS_chr2-2_0009_COPII_TransM_ERGL1B_sec_Sec12p_Sar1p_Shl23p_Lst1p_Bet1p_Bos1p_complex Pre budding complex forming for soluble proteins (PAS_chr2-2_0009_COPII_TransM_ERGL1B_sec_Sec12p_Sar1p_Shl23p_Lst1p_Bet1p_Bos1p_complex)
   H2O + GTP + PAS_chr2-2_0009 => Phosphate + H+ + GDP + PAS_chr2-2_0009_COP_coated  (endoplasmic reticulum)

5692. PAS_chr2-2_0009 Mature (PAS_chr2-2_0009_Mature)
   PAS_chr2-2_0009 => PAS_chr2-2_0009_mature  (Golgi)

5693. PAS_chr2-2_0017_degradation_misfolding_c
   PAS_chr2-2_0017_misfolding => PAS_chr2-2_0017_subunit  (cytoplasm)

5694. r_PAS_chr2-2_0017_subunit_degradation
   824 H2O + 824 ATP + PAS_chr2-2_0017_subunit => 824 H+ + 824 Phosphate + 22 L-Glutamine + 46 L-Glutamate + 824 ADP + 13 L-Methionine + 68 L-Serine + 28 L-Alanine + 54 L-Aspartate + 45 Glycine + 39 L-Asparagine + 21 L-Arginine + 6 L-Tryptophan + 29 L-Phenylalanine + 40 L-Lysine + 28 L-Tyrosine + 34 L-Threonine + 8 L-Cysteine + 58 L-Leucine + 16 L-Histidine + 28 L-Valine + 22 L-Proline + 30 L-Isoleucine  (cytoplasm)

5695. PAS chr2-2 0017 M8 GLNG Golgi N linked glycosylation I sec Och1p complex (PAS_chr2-2_0017_GLNG_Golgi_N_linked_glycosylation_I_sec_Och1p_complex)
   4 GDP-D-mannose + PAS_chr2-2_0017_M8 => 4 GDP + PAS_chr2-2_0017_M8_GNG_G1  (Golgi)

5696. PAS chr2-2 0017 M8 GLNG Golgi N linked glycosylation II sec MPOLI complex (PAS_chr2-2_0017_GLNG_Golgi_N_linked_glycosylation_II_sec_MPOLI_complex)
   7.2 GDP-D-mannose + PAS_chr2-2_0017_M8_GNG_G1 => 7.2 GDP + PAS_chr2-2_0017_M8_GNG_G2  (Golgi)

5697. PAS chr2-2 0017 M8 GLNG Golgi N linked glycosylation III sec MPoLII complex (PAS_chr2-2_0017_GLNG_Golgi_N_linked_glycosylation_III_sec_MPoLII_complex)
   24 GDP-D-mannose + PAS_chr2-2_0017_M8_GNG_G2 => 24 GDP + PAS_chr2-2_0017_M8_GNG_G3  (Golgi)

5698. PAS chr2-2 0017 M8 GLNG Golgi N linked glycosylation II sec Mnn2pA complex (PAS_chr2-2_0017_GLNG_Golgi_N_linked_glycosylation_II_sec_Mnn2pA_complex)
   0.8 GDP-D-mannose + PAS_chr2-2_0017_M8_GNG_G3 => 0.8 GDP + PAS_chr2-2_0017_M8_GNG_G4  (Golgi)

5699. PAS_chr2-2_0017_M8_GNG_G4 Mature (PAS_chr2-2_0017_Mature)
   PAS_chr2-2_0017_M8_GNG_G4 => PAS_chr2-2_0017_M8_GNG_G4_mature  (Golgi)

5700. PAS chr2-2 0017 M8 GLNG Golgi N linked glycosylation II sec Mnn2pB complex (PAS_chr2-2_0017_GLNG_Golgi_N_linked_glycosylation_II_sec_Mnn2pB_complex)
   0.8 GDP-D-mannose + PAS_chr2-2_0017_M8_GNG_G3 => 0.8 GDP + PAS_chr2-2_0017_M8_GNG_G4  (Golgi)

5701. PAS chr2-2 0017 M8 GLNG Golgi N linked glycosylation II sec Mnn2pC complex (PAS_chr2-2_0017_GLNG_Golgi_N_linked_glycosylation_II_sec_Mnn2pC_complex)
   0.8 GDP-D-mannose + PAS_chr2-2_0017_M8_GNG_G3 => 0.8 GDP + PAS_chr2-2_0017_M8_GNG_G4  (Golgi)

5702. PAS chr2-2 0021 ERAD misfold sec Kar2p complex (PAS_chr2-2_0021_misfold_ERAD_sec_Kar2p_complex)
   11 ATP + 11 H2O + PAS_chr2-2_0021 => 11 ADP + 11 Phosphate + 11 H+ + PAS_chr2-2_0021_misf  (endoplasmic reticulum)

5703. PAS_chr2-2_0021_ERAD2B
   PAS_chr2-2_0021_misf => PAS_chr2-2_0021_misf_G1  (endoplasmic reticulum)

5704. PAS_chr2-2_0021_ER no real function3 (PAS_chr2-2_0021_ERAD3B)
   PAS_chr2-2_0021_misf_G1 => PAS_chr2-2_0021_misf_G2  (endoplasmic reticulum)

5705. PAS_chr2-2_0021_ER no real function4 (PAS_chr2-2_0021_ERAD4B)
   PAS_chr2-2_0021_misf_G2 => PAS_chr2-2_0021_misf_G3  (endoplasmic reticulum)

5706. PAS chr2-2 0021 GPImisfoldII (PAS_chr2-2_0021_ERAD5B)
   PAS_chr2-2_0021_misf_G3 => PAS_chr2-2_0021_misf_G4  (endoplasmic reticulum)

5707. PAS_chr2-2_0021_Survaliancecplx formation of misfoled protein_Yos9p_Hrd3p_Hrd1p_Usa1p_Der1p (PAS_chr2-2_0021_ERADL_sec_Ubc6p_Ubc7p_Yos9p_Hrd1p_Hrd3p_Der1p_Usa1p_complex)
   PAS_chr2-2_0021_misf_G4 => PAS_chr2-2_0021_misf_G5  (endoplasmic reticulum)

5708. PAS_chr2-2_0021_cycle_accumulation
   PAS_chr2-2_0021_misf => PAS_chr2-2_0021_misf2  (endoplasmic reticulum)

5709. PAS chr2-2 0021 cycle accumulation sec acc kar2p complex (PAS_chr2-2_0021_cycle_accumulation_sec_acc_Kar2p_complex)
   110 ATP + 110 H2O + PAS_chr2-2_0021_misf2 => 110 ADP + 110 Phosphate + 110 H+ + PAS_chr2-2_0021_misfolding_acc  (endoplasmic reticulum)

5710. PAS chr2-2 0021 ERAD sec Dsk2p Rad23p Uba1p complex (PAS_chr2-2_0021_ERAD7C_sec_Dsk2p_Rad23p_Uba1p_complex)
   PAS_chr2-2_0021_misf_G6 => PAS_chr2-2_0021_misfolding  (cytoplasm)

5711. PAS_chr2-2_0021_degradation_misfolding_c
   PAS_chr2-2_0021_misfolding => PAS_chr2-2_0021_subunit  (cytoplasm)

5712. r_PAS_chr2-2_0021_subunit_degradation
   535 H2O + 535 ATP + PAS_chr2-2_0021_subunit => 535 H+ + 535 Phosphate + 10 L-Glutamine + 21 L-Glutamate + 535 ADP + 3 L-Methionine + 31 L-Serine + 28 L-Alanine + 26 L-Aspartate + 39 Glycine + 18 L-Asparagine + 20 L-Arginine + 2 L-Tryptophan + 14 L-Phenylalanine + 36 L-Lysine + 16 L-Tyrosine + 18 L-Threonine + 3 L-Cysteine + 44 L-Leucine + 3 L-Histidine + 28 L-Valine + 28 L-Proline + 25 L-Isoleucine  (cytoplasm)

5713. PAS_chr2-2_0021_s_COPII_normal_ERGL1A_sec_Sec12p_Sar1p_Sec23p_Sec24p_Erv29p_Bet1p_Bos1p_complex Pre budding complex forming for soluble proteins (PAS_chr2-2_0021_COPII_normal_ERGL1A_sec_Sec12p_Sar1p_Sec23p_Sec24p_Erv29p_Bet1p_Bos1p_complex)
   H2O + GTP + PAS_chr2-2_0021 => Phosphate + H+ + GDP + PAS_chr2-2_0021_COP_coated  (endoplasmic reticulum)

5714. PAS_chr2-2_0021_s_COPII_normal_ERGL1A_sec_Sec12p_Sar1p_Shl23p_Lst1p_Erv29p_Bet1p_Bos1p_complex Pre budding complex forming for soluble proteins (PAS_chr2-2_0021_COPII_normal_ERGL1A_sec_Sec12p_Sar1p_Shl23p_Lst1p_Erv29p_Bet1p_Bos1p_complex)
   H2O + GTP + PAS_chr2-2_0021 => Phosphate + H+ + GDP + PAS_chr2-2_0021_COP_coated  (endoplasmic reticulum)

5715. PAS_chr2-2_0021 Mature (PAS_chr2-2_0021_Mature)
   PAS_chr2-2_0021 => PAS_chr2-2_0021_mature  (Golgi)

5716. PAS chr2-2 0035 ERAD misfold sec Kar2p complex (PAS_chr2-2_0035_misfold_ERAD_sec_Kar2p_complex)
   4 ATP + 4 H2O + PAS_chr2-2_0035 => 4 ADP + 4 Phosphate + 4 H+ + PAS_chr2-2_0035_misf  (endoplasmic reticulum)

5717. PAS_chr2-2_0035_ERAD2B
   PAS_chr2-2_0035_misf => PAS_chr2-2_0035_misf_G1  (endoplasmic reticulum)

5718. PAS_chr2-2_0035_ER no real function3 (PAS_chr2-2_0035_ERAD3B)
   PAS_chr2-2_0035_misf_G1 => PAS_chr2-2_0035_misf_G2  (endoplasmic reticulum)

5719. PAS_chr2-2_0035_ER no real function4 (PAS_chr2-2_0035_ERAD4B)
   PAS_chr2-2_0035_misf_G2 => PAS_chr2-2_0035_misf_G3  (endoplasmic reticulum)

5720. PAS chr2-2 0035 GPImisfoldII (PAS_chr2-2_0035_ERAD5B)
   PAS_chr2-2_0035_misf_G3 => PAS_chr2-2_0035_misf_G4  (endoplasmic reticulum)

5721. PAS_chr2-2_0035_Survaliancecplx formation of misfoled protein_Yos9p_Hrd3p_Hrd1p_Usa1p_Der1p (PAS_chr2-2_0035_ERADL_sec_Ubc6p_Ubc7p_Yos9p_Hrd1p_Hrd3p_Der1p_Usa1p_complex)
   PAS_chr2-2_0035_misf_G4 => PAS_chr2-2_0035_misf_G5  (endoplasmic reticulum)

5722. PAS_chr2-2_0035_cycle_accumulation
   PAS_chr2-2_0035_misf => PAS_chr2-2_0035_misf2  (endoplasmic reticulum)

5723. PAS chr2-2 0035 cycle accumulation sec acc kar2p complex (PAS_chr2-2_0035_cycle_accumulation_sec_acc_Kar2p_complex)
   40 ATP + 40 H2O + PAS_chr2-2_0035_misf2 => 40 ADP + 40 Phosphate + 40 H+ + PAS_chr2-2_0035_misfolding_acc  (endoplasmic reticulum)

5724. PAS chr2-2 0035 ERAD sec Dsk2p Rad23p Uba1p complex (PAS_chr2-2_0035_ERAD7C_sec_Dsk2p_Rad23p_Uba1p_complex)
   PAS_chr2-2_0035_misf_G6 => PAS_chr2-2_0035_misfolding  (cytoplasm)

5725. PAS_chr2-2_0035_degradation_misfolding_c
   PAS_chr2-2_0035_misfolding => PAS_chr2-2_0035_subunit  (cytoplasm)

5726. r_PAS_chr2-2_0035_subunit_degradation
   163 H2O + 163 ATP + PAS_chr2-2_0035_subunit => 163 H+ + 163 Phosphate + 4 L-Glutamine + 10 L-Glutamate + 163 ADP + 4 L-Methionine + 6 L-Serine + 7 L-Alanine + 6 L-Aspartate + 8 Glycine + 5 L-Asparagine + 12 L-Arginine + 4 L-Tryptophan + 7 L-Phenylalanine + 9 L-Lysine + 6 L-Tyrosine + 6 L-Threonine + L-Cysteine + 10 L-Leucine + 3 L-Histidine + 6 L-Valine + 7 L-Proline + 6 L-Isoleucine  (cytoplasm)

5727. PAS_chr2-2_0035_COPII_TransM_ERGL1B_sec_Sec12p_Sar1p_Sec23p_Sec24p_Bet1p_Bos1p_complex Pre budding complex forming for soluble proteins (PAS_chr2-2_0035_COPII_TransM_ERGL1B_sec_Sec12p_Sar1p_Sec23p_Sec24p_Bet1p_Bos1p_complex)
   H2O + GTP + PAS_chr2-2_0035 => Phosphate + H+ + GDP + PAS_chr2-2_0035_COP_coated  (endoplasmic reticulum)

5728. PAS_chr2-2_0035_COPII_TransM_ERGL1B_sec_Sec12p_Sar1p_Shl23p_Lst1p_Bet1p_Bos1p_complex Pre budding complex forming for soluble proteins (PAS_chr2-2_0035_COPII_TransM_ERGL1B_sec_Sec12p_Sar1p_Shl23p_Lst1p_Bet1p_Bos1p_complex)
   H2O + GTP + PAS_chr2-2_0035 => Phosphate + H+ + GDP + PAS_chr2-2_0035_COP_coated  (endoplasmic reticulum)

5729. PAS_chr2-2_0035 Mature (PAS_chr2-2_0035_Mature)
   PAS_chr2-2_0035 => PAS_chr2-2_0035_mature  (Golgi)

5730. PAS_chr2-2_0036_degradation_misfolding_c
   PAS_chr2-2_0036_misfolding => PAS_chr2-2_0036_subunit  (cytoplasm)

5731. r_PAS_chr2-2_0036_subunit_degradation
   768 H2O + 768 ATP + PAS_chr2-2_0036_subunit => 768 H+ + 768 Phosphate + 15 L-Glutamine + 20 L-Glutamate + 768 ADP + 9 L-Methionine + 54 L-Serine + 34 L-Alanine + 24 L-Aspartate + 21 Glycine + 25 L-Asparagine + 23 L-Arginine + 10 L-Tryptophan + 46 L-Phenylalanine + 27 L-Lysine + 35 L-Tyrosine + 21 L-Threonine + 7 L-Cysteine + 84 L-Leucine + 16 L-Histidine + 41 L-Valine + 34 L-Proline + 46 L-Isoleucine  (cytoplasm)

5732. PAS chr2-2 0036 M8 GLNG Golgi N linked glycosylation I sec Och1p complex (PAS_chr2-2_0036_GLNG_Golgi_N_linked_glycosylation_I_sec_Och1p_complex)
   GDP-D-mannose + PAS_chr2-2_0036_M8 => GDP + PAS_chr2-2_0036_M8_GNG_G1  (Golgi)

5733. PAS chr2-2 0036 M8 GLNG Golgi N linked glycosylation II sec MPOLI complex (PAS_chr2-2_0036_GLNG_Golgi_N_linked_glycosylation_II_sec_MPOLI_complex)
   1.8 GDP-D-mannose + PAS_chr2-2_0036_M8_GNG_G1 => 1.8 GDP + PAS_chr2-2_0036_M8_GNG_G2  (Golgi)

5734. PAS chr2-2 0036 M8 GLNG Golgi N linked glycosylation III sec MPoLII complex (PAS_chr2-2_0036_GLNG_Golgi_N_linked_glycosylation_III_sec_MPoLII_complex)
   6 GDP-D-mannose + PAS_chr2-2_0036_M8_GNG_G2 => 6 GDP + PAS_chr2-2_0036_M8_GNG_G3  (Golgi)

5735. PAS chr2-2 0036 M8 GLNG Golgi N linked glycosylation II sec Mnn2pA complex (PAS_chr2-2_0036_GLNG_Golgi_N_linked_glycosylation_II_sec_Mnn2pA_complex)
   0.2 GDP-D-mannose + PAS_chr2-2_0036_M8_GNG_G3 => 0.2 GDP + PAS_chr2-2_0036_M8_GNG_G4  (Golgi)

5736. PAS_chr2-2_0036_M8_GNG_G4 Mature (PAS_chr2-2_0036_Mature)
   PAS_chr2-2_0036_M8_GNG_G4 => PAS_chr2-2_0036_M8_GNG_G4_mature  (Golgi)

5737. PAS chr2-2 0036 M8 GLNG Golgi N linked glycosylation II sec Mnn2pB complex (PAS_chr2-2_0036_GLNG_Golgi_N_linked_glycosylation_II_sec_Mnn2pB_complex)
   0.2 GDP-D-mannose + PAS_chr2-2_0036_M8_GNG_G3 => 0.2 GDP + PAS_chr2-2_0036_M8_GNG_G4  (Golgi)

5738. PAS chr2-2 0036 M8 GLNG Golgi N linked glycosylation II sec Mnn2pC complex (PAS_chr2-2_0036_GLNG_Golgi_N_linked_glycosylation_II_sec_Mnn2pC_complex)
   0.2 GDP-D-mannose + PAS_chr2-2_0036_M8_GNG_G3 => 0.2 GDP + PAS_chr2-2_0036_M8_GNG_G4  (Golgi)

5739. PAS_chr2-2_0039_degradation_misfolding_c
   PAS_chr2-2_0039_misfolding => PAS_chr2-2_0039_subunit  (cytoplasm)

5740. r_PAS_chr2-2_0039_subunit_degradation
   685 H2O + 685 ATP + PAS_chr2-2_0039_subunit => 685 H+ + 685 Phosphate + 16 L-Glutamine + 21 L-Glutamate + 685 ADP + 12 L-Methionine + 37 L-Serine + 26 L-Alanine + 18 L-Aspartate + 21 Glycine + 27 L-Asparagine + 14 L-Arginine + 16 L-Tryptophan + 49 L-Phenylalanine + 20 L-Lysine + 33 L-Tyrosine + 37 L-Threonine + 10 L-Cysteine + 61 L-Leucine + 18 L-Histidine + 28 L-Valine + 23 L-Proline + 41 L-Isoleucine  (cytoplasm)